pyruvate fermentation to ethanol I in an organism or community that the file does not name
Subsystem of output_orthofinder_from_UTI89 (PaulineGHG/aucomana), a genome-scale metabolic model of an organism or community that the file does not name. It holds 3 reactions and 14 genes.

1. hypothetical protein
   ethanol + NAD+ ⇌ acetaldehyde + NADH + H+  (cytosol)
   Genes: (LF82_612) or (LF82_344) or (LF82_0035) or (LF82_3344) or (LF82_3262) or (LF82_2520) or (LF82_0585) or (LF82_0036) or (LF82_078)

2. hypothetical protein
   acetaldehyde + CoA + NAD+ ⇌ acetyl-CoA + NADH + H+  (cytosol)
   Genes: LF82_0584

3. hypothetical protein
   formate + acetyl-CoA ⇌ pyruvate + CoA  (cytosol)
   Genes: (LF82_2650) or (LF82_1624) or (LF82_1622) or (LF82_2234)